Organism: Saccharomyces cerevisiae S288C
Source: YMDB

Proteins
Probable 1-acyl-sn-glycerol-3-phosphate acyltransferase (SLC1, YDL052C, P33333); Glycerol-3-phosphate O-acyltransferase 1 (GPT1, YBL011W, P32784); Glycerol-3-phosphate O-acyltransferase 2 (GPT2, YKR067W, P36148); Lysophospholipid acyltransferase (ALE1, YOR175C, Q08548); CDP-diacylglycerol--glycerol-3-phosphate 3-phosphatidyltransferase (PGS1, YCL004W, P25578); Phosphatidate cytidylyltransferase (CDS1, YBR029C, P38221); Cardiolipin synthase (CRD1, YDL142C, Q07560); Lipase 5 (TGL5, YOR081C, Q12043); Lipase 4 (TGL4, YKR089C, P36165); Phosphatidylglycerophosphatase GEP4, mitochondrial (GEP4, YHR100C, P38812); Taz1p (N1NWI7); Cld1p (N1P9W4); Mitochondrial distribution and morphology protein 35 (MDM35, YKL053C-A, O60200); Mitochondrial distribution and morphology protein 10 (MDM10, YAL010C, P18409); Maintenance of mitochondrial morphology protein 1 (MMM1, YLL006W, P41800); Mitochondrial distribution and morphology protein 34 (MDM34, YGL219C, P53083); Phosphatidate cytidylyltransferase, mitochondrial (TAM41, YGR046W, P53230); Protein UPS1, mitochondrial (UPS1, YLR193C, Q05776); Lysophosphatidic acid:oleoyl-CoA acyltransferase 1 (LOA1, YPR139C, Q06508); Mitochondrial distribution and morphology protein 12 (MDM12, YOL009C, Q92328)

Metabolites
Coenzyme A; Glycerol 3-phosphate; Pyrophosphate; LPA(16:0/0:0); Cytidine triphosphate; Palmityl-CoA; Dihydroxyacetone phosphate; Cytidine monophosphate; NADPH; NADP; hexadec-2-enoyl-CoA; palmitoyl-CoA; hydron; water; phosphate; PA(16:0/16:1(9Z)); CL(12:0/15:1(11Z)/22:0/23:1(11Z)); 1-MLCL(0:0/16:0/16:0/16:0); 2-MLCL(16:0/16:0/16:0/0:0); CDP-DG(12:0/15:1(11Z)); CDP-DG(22:0/23:1(11Z)); PA(12:0/15:1(11Z)); PGP(16:0/16:0); PG(16:0/16:0); Glycerone phosphate

Reactions of these enzymes among the pathway's metabolites
1. PA(12:0/15:1(11Z)) + Hydrogen Ion + Cytidine triphosphate => Pyrophosphate + CDP-DG(12:0/15:1(11Z)); enzyme: Phosphatidate cytidylyltransferase (CDS1), Phosphatidate cytidylyltransferase, mitochondrial (TAM41)
2. CDP-DG(12:0/15:1(11Z)) + Glycerol 3-phosphate => PGP(16:0/16:0) + Hydrogen Ion + Cytidine monophosphate; enzyme: CDP-diacylglycerol--glycerol-3-phosphate 3-phosphatidyltransferase (PGS1)
3. PGP(16:0/16:0) + water => phosphate + PG(16:0/16:0); enzyme: Phosphatidylglycerophosphatase GEP4, mitochondrial (GEP4)
4. PG(16:0/16:0) + CDP-DG(22:0/23:1(11Z)) => Cytidine monophosphate + Hydrogen Ion + CL(12:0/15:1(11Z)/22:0/23:1(11Z)); enzyme: Cardiolipin synthase (CRD1)
5. CL(12:0/15:1(11Z)/22:0/23:1(11Z)) => 1-MLCL(0:0/16:0/16:0/16:0); enzyme: Cld1p (N1P9W4)
6. 2-MLCL(16:0/16:0/16:0/0:0) => CL(12:0/15:1(11Z)/22:0/23:1(11Z)); enzyme: Taz1p (N1NWI7)

Pathway: Cardiolipin Biosynthesis CL(12:0/15:1(11Z)/22:0/23:1(11Z)) (PW007036)